A KEGG organism pathway
Organism: Aliarcobacter butzleri 7h1h (Prokaryotes > Bacteria > Campylobacterota > Aliarcobacter)
The steps and any description are KEGG's general ones. This genome's genes are matched to them by orthology.

Reaction sequence 1:
Step 1: IMP => Xanthosine 5'-phosphate. IMP + NAD+ + H2O <=> Xanthosine 5'-phosphate + NADH + H+ (R01130, EC 1.1.1.205). Catalysed by IMP dehydrogenase: guaB (A7H1H_1031).
Step 2: Xanthosine 5'-phosphate => GMP. ATP + Xanthosine 5'-phosphate + Ammonia <=> AMP + Diphosphate + GMP (R01230, EC 6.3.5.2). Catalysed by GMP synthase (glutamine-hydrolysing): guaA (A7H1H_0932). Alternatively: ATP + Xanthosine 5'-phosphate + L-Glutamine + H2O <=> AMP + Diphosphate + GMP + L-Glutamate (R01231, EC 6.3.5.2). Catalysed by GMP synthase (glutamine-hydrolysing): guaA.
Step 3: GMP <=> GDP. ATP + GMP <=> ADP + GDP (R00332, EC 2.7.4.8). Catalysed by guanylate kinase: gmk (A7H1H_0558).
Step 4: GDP <=> GTP. ATP + GDP <=> ADP + GTP (R00330, EC 2.7.4.6). Catalysed by nucleoside-diphosphate kinase: ndk (A7H1H_0293).

Reaction sequence 2:
Step 1: IMP => N6-(1,2-Dicarboxyethyl)-AMP. GTP + IMP + L-Aspartate <=> GDP + Orthophosphate + N6-(1,2-Dicarboxyethyl)-AMP (R01135, EC 6.3.4.4). Catalysed by adenylosuccinate synthase: purA (A7H1H_0128).
Step 2: N6-(1,2-Dicarboxyethyl)-AMP => AMP. N6-(1,2-Dicarboxyethyl)-AMP <=> Fumarate + AMP (R01083, EC 4.3.2.2). Catalysed by adenylosuccinate lyase: purB (A7H1H_0019).
Step 3: AMP <=> ADP. ATP + AMP <=> 2 ADP (R00127, EC 2.7.4.3). Catalysed by adenylate kinase: adk2 (A7H1H_0765), adk (A7H1H_0766).
Step 4: ADP <=> ATP. ATP + NDP <=> ADP + Nucleoside triphosphate (R00331, EC 2.7.4.6). Catalysed by nucleoside-diphosphate kinase: ndk.

Reaction sequence 3:
Step 1: ADP => dADP. dADP + Thioredoxin disulfide + H2O <=> Thioredoxin + ADP (R02017, EC 1.17.4.1). Catalysed by ribonucleoside-diphosphate reductase alpha chain: nrdA (A7H1H_0020); ribonucleoside-diphosphate reductase beta chain: nrdB (A7H1H_0021).
Step 2: dADP <=> dATP. ATP + dADP <=> ADP + dATP (R01137, EC 2.7.4.6). Catalysed by nucleoside-diphosphate kinase: ndk.
Step 3: New starting compound: GDP => dGDP. dGDP + Thioredoxin disulfide + H2O <=> GDP + Thioredoxin (R02019, EC 1.17.4.1). Catalysed by ribonucleoside-diphosphate reductase alpha chain: nrdA; ribonucleoside-diphosphate reductase beta chain: nrdB.
Step 4: dGDP <=> dGTP. ATP + dGDP <=> ADP + dGTP (R01857, EC 2.7.4.6). Catalysed by nucleoside-diphosphate kinase: ndk.
Step 5: New starting compound: CDP => dCDP. dCDP + Thioredoxin disulfide + H2O <=> Thioredoxin + CDP (R02024, EC 1.17.4.1). Catalysed by ribonucleoside-diphosphate reductase alpha chain: nrdA; ribonucleoside-diphosphate reductase beta chain: nrdB.
Step 6: dCDP => dCTP. ATP + dCDP <=> ADP + dCTP (R02326, EC 2.7.4.6). Catalysed by nucleoside-diphosphate kinase: ndk.
Step 7: New starting compound: UDP => dUDP. dUDP + Thioredoxin disulfide + H2O <=> Thioredoxin + UDP (R02018, EC 1.17.4.1). Catalysed by ribonucleoside-diphosphate reductase alpha chain: nrdA; ribonucleoside-diphosphate reductase beta chain: nrdB.
Step 8: dUDP => dUTP. ATP + dUDP <=> ADP + dUTP (R02331, EC 2.7.4.6). Catalysed by nucleoside-diphosphate kinase: ndk.

Reaction sequence 4 (genes listed for only part of it):
Step 1: 5-Phospho-alpha-D-ribose 1-diphosphate + L-Glutamine => 5-Phosphoribosylamine. 5-Phosphoribosylamine + Diphosphate + L-Glutamate <=> L-Glutamine + 5-Phospho-alpha-D-ribose 1-diphosphate + H2O (R01072, EC 2.4.2.14). Catalysed by amidophosphoribosyltransferase: purF (A7H1H_2027).
Step 2: 5-Phosphoribosylamine => 5'-Phosphoribosylglycinamide. ATP + 5-Phosphoribosylamine + Glycine <=> ADP + Orthophosphate + 5'-Phosphoribosylglycinamide (R04144, EC 6.3.4.13). Catalysed by phosphoribosylamine---glycine ligase: purD (A7H1H_1183).
Step 3: 5'-Phosphoribosylglycinamide => 5'-Phosphoribosyl-N-formylglycinamide. 10-Formyltetrahydrofolate + 5'-Phosphoribosylglycinamide <=> Tetrahydrofolate + 5'-Phosphoribosyl-N-formylglycinamide (R04325, EC 2.1.2.2). Catalysed by phosphoribosylglycinamide formyltransferase 1: purN (A7H1H_2299). Alternatively: Formate + ATP + 5'-Phosphoribosylglycinamide <=> ADP + Orthophosphate + 5'-Phosphoribosyl-N-formylglycinamide (R06974, EC 6.3.1.21). Catalysed by phosphoribosylglycinamide formyltransferase 2: purT (A7H1H_0142).
Step 4: 5'-Phosphoribosyl-N-formylglycinamide => 2-(Formamido)-N1-(5'-phosphoribosyl)acetamidine. ATP + 5'-Phosphoribosyl-N-formylglycinamide + L-Glutamine + H2O <=> ADP + Orthophosphate + 2-(Formamido)-N1-(5'-phosphoribosyl)acetamidine + L-Glutamate (R04463, EC 6.3.5.3). Catalysed by phosphoribosylformylglycinamidine synthase subunit PurS: purS (A7H1H_2053); phosphoribosylformylglycinamidine synthase subunit PurQ / glutaminase: purQ (A7H1H_2054); phosphoribosylformylglycinamidine synthase subunit PurL: purL (A7H1H_1642).
Step 5: 2-(Formamido)-N1-(5'-phosphoribosyl)acetamidine => Aminoimidazole ribotide. ATP + 2-(Formamido)-N1-(5'-phosphoribosyl)acetamidine <=> ADP + Orthophosphate + Aminoimidazole ribotide (R04208, EC 6.3.3.1). Catalysed by phosphoribosylformylglycinamidine cyclo-ligase: purM (A7H1H_0138).
Step 6: Aminoimidazole ribotide => 5-Carboxyamino-1-(5-phospho-D-ribosyl)imidazole. Reaction R07404. No gene is listed for this step.
Step 7: 5-Carboxyamino-1-(5-phospho-D-ribosyl)imidazole <=> 1-(5-Phospho-D-ribosyl)-5-amino-4-imidazolecarboxylate (R07405, EC 5.4.99.18). Catalysed by 5-(carboxyamino)imidazole ribonucleotide mutase: purE (A7H1H_1917).
Step 8: 1-(5-Phospho-D-ribosyl)-5-amino-4-imidazolecarboxylate <=> 1-(5'-Phosphoribosyl)-5-amino-4-(N-succinocarboxamide)-imidazole. ATP + 1-(5-Phospho-D-ribosyl)-5-amino-4-imidazolecarboxylate + L-Aspartate <=> ADP + Orthophosphate + 1-(5'-Phosphoribosyl)-5-amino-4-(N-succinocarboxamide)-imidazole (R04591, EC 6.3.2.6). Catalysed by phosphoribosylaminoimidazole-succinocarboxamide synthase: purC (A7H1H_2052).
Step 9: 1-(5'-Phosphoribosyl)-5-amino-4-(N-succinocarboxamide)-imidazole <=> 1-(5'-Phosphoribosyl)-5-amino-4-imidazolecarboxamide. 1-(5'-Phosphoribosyl)-5-amino-4-(N-succinocarboxamide)-imidazole <=> Fumarate + 1-(5'-Phosphoribosyl)-5-amino-4-imidazolecarboxamide (R04559, EC 4.3.2.2). Catalysed by adenylosuccinate lyase: purB.
Step 10: 1-(5'-Phosphoribosyl)-5-amino-4-imidazolecarboxamide => 1-(5'-Phosphoribosyl)-5-formamido-4-imidazolecarboxamide. 10-Formyltetrahydrofolate + 1-(5'-Phosphoribosyl)-5-amino-4-imidazolecarboxamide <=> Tetrahydrofolate + 1-(5'-Phosphoribosyl)-5-formamido-4-imidazolecarboxamide (R04560, EC 2.1.2.3). Catalysed by phosphoribosylaminoimidazolecarboxamide formyltransferase / IMP cyclohydrolase: purH (A7H1H_1641).
Step 11: 1-(5'-Phosphoribosyl)-5-formamido-4-imidazolecarboxamide <=> IMP. IMP + H2O <=> 1-(5'-Phosphoribosyl)-5-formamido-4-imidazolecarboxamide (R01127, EC 3.5.4.10). Catalysed by phosphoribosylaminoimidazolecarboxamide formyltransferase / IMP cyclohydrolase: purH.

Reaction sequence 5 (genes listed for only part of it):
Step 1: AMP => IMP. Reaction R00181. No gene is listed for this step.
Step 2: IMP => Inosine. IMP + H2O <=> Inosine + Orthophosphate (R01126, EC 3.1.3.5). Catalysed by 5'/3'-nucleotidase: surE (A7H1H_2223).
Step 3: From the substrate of step 1: AMP => Adenosine. AMP + H2O <=> Adenosine + Orthophosphate (R00183, EC 3.1.3.5). Catalysed by 5'/3'-nucleotidase: surE.
Step 4: Adenosine => Inosine. Adenosine + H2O <=> Inosine + Ammonia (R01560, EC 3.5.4.4). Catalysed by purine-nucleoside/S-methyl-5'-thioadenosine phosphorylase / adenosine deaminase: A7H1H_1073.
Step 5: Inosine <=> Hypoxanthine. Inosine + Orthophosphate <=> Hypoxanthine + alpha-D-Ribose 1-phosphate (R01863, EC 2.4.2.1). Catalysed by purine-nucleoside/S-methyl-5'-thioadenosine phosphorylase / adenosine deaminase: A7H1H_1073; purine/pyrimidine-nucleoside phosphorylase: A7H1H_0724, A7H1H_1015.
Step 6: Hypoxanthine => Xanthine. Reaction R01768 or R01769. No gene is listed for this step.
Step 7: Xanthine => Urate. Reaction R02103 or R02107. No gene is listed for this step.

Reaction sequence 6 (genes listed for only part of it):
Step 1: GMP => Guanosine. GMP + H2O <=> Guanosine + Orthophosphate (R01227, EC 3.1.3.5). Catalysed by 5'/3'-nucleotidase: surE.
Step 2: Guanosine <=> Guanine. Guanosine + Orthophosphate <=> Guanine + alpha-D-Ribose 1-phosphate (R02147, EC 2.4.2.1). Catalysed by purine-nucleoside/S-methyl-5'-thioadenosine phosphorylase / adenosine deaminase: A7H1H_1073; purine/pyrimidine-nucleoside phosphorylase: A7H1H_0724, A7H1H_1015.
Step 3: Guanine => Xanthine. Reaction R01676. No gene is listed for this step.
Step 4: Xanthine => Urate. Reaction R02103 or R02107. No gene is listed for this step.

Further reactions:
- D-Ribose 5-phosphate => 5-Phospho-alpha-D-ribose 1-diphosphate. ATP + D-Ribose 5-phosphate <=> AMP + 5-Phospho-alpha-D-ribose 1-diphosphate (R01049, EC 2.7.6.1). Catalysed by ribose-phosphate pyrophosphokinase: prs (A7H1H_0483).
- 1-(5'-Phosphoribosyl)-5-amino-4-imidazolecarboxamide <=> 5-Amino-4-imidazolecarboxyamide. 1-(5'-Phosphoribosyl)-5-amino-4-imidazolecarboxamide + Diphosphate <=> 5-Amino-4-imidazolecarboxyamide + 5-Phospho-alpha-D-ribose 1-diphosphate (R04378, EC 2.4.2.7). Catalysed by adenine phosphoribosyltransferase: apt (A7H1H_0685).
- dAMP <=> dADP. ATP + dAMP <=> ADP + dADP (R01547, EC 2.7.4.3). Catalysed by adenylate kinase: adk2, adk.
- dAMP <=> Deoxyadenosine. dAMP + H2O <=> Deoxyadenosine + Orthophosphate (R02088, EC 3.1.3.5). Catalysed by 5'/3'-nucleotidase: surE.
- AMP <=> Adenine. AMP + Diphosphate <=> Adenine + 5-Phospho-alpha-D-ribose 1-diphosphate (R00190, EC 2.4.2.7). Catalysed by adenine phosphoribosyltransferase: apt.
- Adenosine <=> Adenine. Adenosine + Orthophosphate <=> Adenine + alpha-D-Ribose 1-phosphate (R01561, EC 2.4.2.1). Catalysed by purine-nucleoside/S-methyl-5'-thioadenosine phosphorylase / adenosine deaminase: A7H1H_1073; purine/pyrimidine-nucleoside phosphorylase: A7H1H_0724, A7H1H_1015.
- Xanthine => Xanthosine 5'-phosphate. Xanthosine 5'-phosphate + Diphosphate <=> Xanthine + 5-Phospho-alpha-D-ribose 1-diphosphate (R02142, EC 2.4.2.22). Catalysed by xanthine phosphoribosyltransferase: A7H1H_0851.
- Xanthosine 5'-phosphate => Xanthosine. Xanthosine 5'-phosphate + H2O <=> Xanthosine + Orthophosphate (R02719, EC 3.1.3.5). Catalysed by 5'/3'-nucleotidase: surE.
- Xanthosine <=> Xanthine. Xanthosine + Orthophosphate <=> Xanthine + alpha-D-Ribose 1-phosphate (R02297, EC 2.4.2.1). Catalysed by purine/pyrimidine-nucleoside phosphorylase: A7H1H_0724, A7H1H_1015.
- Urea => HCO3- + Ammonia. Urea + 2 H2O <=> HCO3- + 2 Ammonia (R13420, EC 3.5.1.5). Catalysed by urease subunit alpha: ureB (A7H1H_0793); urease subunit gamma/beta: ureA (A7H1H_0792).
- ADP => P1,P4-Bis(5'-adenosyl)tetraphosphate. ADP + ATP <=> Orthophosphate + P1,P4-Bis(5'-adenosyl)tetraphosphate (R00126, EC 2.7.7.53). Catalysed by ATP adenylyltransferase: A7H1H_0734.
- 3',5'-Cyclic AMP => AMP. 3',5'-Cyclic AMP + H2O <=> AMP (R00191, EC 3.1.4.17). Catalysed by 3',5'-cyclic-nucleotide phosphodiesterase: A7H1H_0373.
- ATP => dATP. ATP + Formate <=> dATP + CO2 + H2O (R11634, EC 1.1.98.6). Catalysed by ribonucleoside-triphosphate reductase (formate): nrdD2 (A7H1H_1240).
- Guanine => GMP. GMP + Diphosphate <=> Guanine + 5-Phospho-alpha-D-ribose 1-diphosphate (R01229, EC 2.4.2.22). Catalysed by xanthine phosphoribosyltransferase: A7H1H_0851.
- dGTP => dGMP. dGTP + H2O <=> dGMP + Diphosphate (R01855, EC 3.6.1.-). Catalysed by XTP/dITP diphosphohydrolase: A7H1H_0583.
- dGMP <=> Deoxyguanosine. dGMP + H2O <=> Deoxyguanosine + Orthophosphate (R01968, EC 3.1.3.5). Catalysed by 5'/3'-nucleotidase: surE.
- dGMP <=> dGDP. ATP + dGMP <=> ADP + dGDP (R02090, EC 2.7.4.8). Catalysed by guanylate kinase: gmk.
- N6-Succino-2-amino-2'-deoxyadenylate => dZMP. N6-Succino-2-amino-2'-deoxyadenylate <=> dZMP + Fumarate (R12851, EC 4.3.2.2). Catalysed by adenylosuccinate lyase: purB.
- dZMP => dZDP. dZMP + ATP <=> dZDP + ADP (R12852, EC 2.7.4.8). Catalysed by guanylate kinase: gmk.
- dZDP => dZTP. dZDP + ATP <=> dZTP + ADP (R12853, EC 2.7.4.6). Catalysed by nucleoside-diphosphate kinase: ndk.
- dGTP => Deoxyguanosine. dGTP + H2O <=> Deoxyguanosine + Triphosphate (R01856, EC 3.1.5.1). Catalysed by dGTPase: dgt (A7H1H_1069).
- GTP => Guanosine 3'-diphosphate 5'-triphosphate. ATP + GTP <=> AMP + Guanosine 3'-diphosphate 5'-triphosphate (R00429, EC 2.7.6.5). Catalysed by GTP diphosphokinase / guanosine-3',5'-bis(diphosphate) 3'-diphosphatase: spoT (A7H1H_0639).
- Guanosine 3'-diphosphate 5'-triphosphate <=> Guanosine 3',5'-bis(diphosphate). Guanosine 3'-diphosphate 5'-triphosphate + H2O <=> Guanosine 3',5'-bis(diphosphate) + Orthophosphate (R03409, EC 3.6.1.11, 3.6.1.40). Catalysed by exopolyphosphatase / guanosine-5'-triphosphate,3'-diphosphate pyrophosphatase: A7H1H_1145, gppA (A7H1H_1759).
- Guanosine 3',5'-bis(diphosphate) <=> GDP. Guanosine 3',5'-bis(diphosphate) + H2O <=> GDP + Diphosphate (R00336, EC 3.1.7.2). Catalysed by GTP diphosphokinase / guanosine-3',5'-bis(diphosphate) 3'-diphosphatase: spoT.
- 3',5'-Cyclic GMP => GMP. 3',5'-Cyclic GMP + H2O <=> GMP (R01234, EC 3.1.4.17). Catalysed by 3',5'-cyclic-nucleotide phosphodiesterase: A7H1H_0373.
- GTP => dGTP. GTP + Formate <=> dGTP + CO2 + H2O (R11633, EC 1.1.98.6). Catalysed by ribonucleoside-triphosphate reductase (formate): nrdD2.
- IDP <=> ITP. ATP + IDP <=> ADP + ITP (R00722, EC 2.7.4.6). Catalysed by nucleoside-diphosphate kinase: ndk.
- ITP => IMP. ITP + H2O <=> IMP + Diphosphate (R00720, EC 3.6.1.66). Catalysed by XTP/dITP diphosphohydrolase: A7H1H_0583.
- alpha-D-Ribose 1-phosphate <=> D-Ribose 5-phosphate (R01057, EC 5.4.2.2). Catalysed by phosphomannomutase / phosphoglucomutase: A7H1H_0824, A7H1H_1701.
- XTP => Xanthosine 5'-phosphate. XTP + H2O <=> Xanthosine 5'-phosphate + Diphosphate (R02720, EC 3.6.1.66). Catalysed by XTP/dITP diphosphohydrolase: A7H1H_0583.
- dIDP <=> dITP. ATP + dIDP <=> ADP + dITP (R03530, EC 2.7.4.6). Catalysed by nucleoside-diphosphate kinase: ndk.
- dITP => 2'-Deoxyinosine 5'-phosphate. dITP + H2O <=> 2'-Deoxyinosine 5'-phosphate + Diphosphate (R03531, EC 3.6.1.66). Catalysed by XTP/dITP diphosphohydrolase: A7H1H_0583.
- 2',3'-Cyclic AMP => 3'-AMP. 2',3'-Cyclic AMP + H2O <=> 3'-AMP (R03537, EC 3.1.4.16). Catalysed by 2',3'-cyclic-nucleotide 2'-phosphodiesterase: A7H1H_0424.
- 3'-AMP => Adenosine. 3'-AMP + H2O <=> Adenosine + Orthophosphate (R01562, EC 3.1.3.6). Catalysed by 5'/3'-nucleotidase: surE.
- 2',3'-Cyclic GMP => Guanosine 3'-phosphate. 2',3'-Cyclic GMP + H2O <=> Guanosine 3'-phosphate (R05135, EC 3.1.4.16). Catalysed by 2',3'-cyclic-nucleotide 2'-phosphodiesterase: A7H1H_0424.
- Guanosine 3'-phosphate => Guanosine. Guanosine 3'-phosphate + H2O <=> Guanosine + Orthophosphate (R02148, EC 3.1.3.6). Catalysed by 5'/3'-nucleotidase: surE.
- Sulfate => Adenylyl sulfate. ATP + Sulfate <=> Diphosphate + Adenylyl sulfate (R00529, EC 2.7.7.4). Catalysed by sulfate adenylyltransferase subunit 1: cysNC (A7H1H_2107); sulfate adenylyltransferase subunit 2: cysD (A7H1H_2106).
- Adenylyl sulfate => P1,P4-Bis(5'-adenosyl)tetraphosphate. Adenylyl sulfate + ATP <=> Sulfate + P1,P4-Bis(5'-adenosyl)tetraphosphate (R01618, EC 2.7.7.53). Catalysed by ATP adenylyltransferase: A7H1H_0734.

This pathway is Purine metabolism - Aliarcobacter butzleri 7h1h.
KEGG pathway abl00230
Class: Metabolism > Nucleotide metabolism

Modules complete in this genome:
- Adenine ribonucleotide biosynthesis, IMP => ADP,ATP (M00049)
- Guanine ribonucleotide biosynthesis, IMP => GDP,GTP (M00050)
- Deoxyribonucleotide biosynthesis, ADP/GDP/CDP/UDP => dATP/dGTP/dCTP/dUTP (M00053)
- PRPP biosynthesis, ribose-5P => PRPP (M00005)
